# Butanoate metabolism - Leptospira biflexa serovar Patoc Patoc 1 (Ames)
KEGG pathway lbf00650
Organism: Leptospira biflexa serovar Patoc Patoc 1 (Ames) (Prokaryotes > Bacteria > Spirochaetota > Leptospira)
Derived from the reference map by orthology, which does not show that the pathway is active here.
Class: Metabolism > Carbohydrate metabolism

[GABA (gamma-Aminobutyrate) shunt (module M00027, partly present)]
(1) L-Glutamate => 4-Aminobutanoate. Reaction R00261. No gene is listed for this step.
(2) 4-Aminobutanoate <=> Succinate semialdehyde. 4-Aminobutanoate + 2-Oxoglutarate <=> Succinate semialdehyde + L-Glutamate (R01648, EC 2.6.1.19). Catalysed by 4-aminobutyrate aminotransferase / (S)-3-amino-2-methylpropionate transaminase / 5-aminovalerate transaminase: LBF_2574.
(3) Succinate semialdehyde => Succinate. Succinate semialdehyde + NAD+ + H2O <=> Succinate + NADH + H+ (R00713, EC 1.2.1.16). Catalysed by succinate-semialdehyde dehydrogenase / glutarate-semialdehyde dehydrogenase: LBF_2573. Alternatively: Succinate semialdehyde + NADP+ + H2O <=> Succinate + NADPH + H+ (R00714, EC 1.2.1.16, 1.2.1.79). Catalysed by succinate-semialdehyde dehydrogenase / glutarate-semialdehyde dehydrogenase: LBF_2573.

[Further reactions]
- Acetyl-CoA <=> Acetoacetyl-CoA. 2 Acetyl-CoA <=> CoA + Acetoacetyl-CoA (R00238, EC 2.3.1.9). Catalysed by acetyl-CoA C-acetyltransferase: paaJ-5 (LBF_0577), paaJ-2 (LBF_3287).
- (S)-3-Hydroxy-3-methylglutaryl-CoA => Acetoacetate + Acetyl-CoA. (S)-3-Hydroxy-3-methylglutaryl-CoA <=> Acetyl-CoA + Acetoacetate (R01360, EC 4.1.3.4). Catalysed by hydroxymethylglutaryl-CoA lyase: LBF_1877.
- Acetoacetate => Acetoacetyl-CoA. ATP + Acetoacetate + CoA <=> AMP + Diphosphate + Acetoacetyl-CoA (R01357, EC 6.2.1.16). Catalysed by acetoacetyl-CoA synthetase: LBF_2986.
- Succinate <=> Fumarate. Quinone + Succinate <=> Hydroquinone + Fumarate (R02164, EC 1.3.5.1). Catalysed by succinate dehydrogenase flavoprotein subunit: sdhA (LBF_1646), sdhA-1 (LBF_3026); succinate dehydrogenase iron-sulfur subunit: sdhB (LBF_1647); succinate dehydrogenase cytochrome b subunit: LBF_1645.
- Pyruvate => (S)-2-Acetolactate. (S)-2-Acetolactate + CO2 <=> 2 Pyruvate (R00226, EC 2.2.1.6). Catalysed by acetolactate synthase I/II/III large subunit: LBF_0583, LBF_0766, LBF_2292; acetolactate synthase I/III small subunit: ilvH (LBF_2291).
- Crotonoyl-CoA <=> (S)-3-Hydroxybutanoyl-CoA. (S)-3-Hydroxybutanoyl-CoA <=> Crotonoyl-CoA + H2O (R03026, EC 4.2.1.150). Catalysed by short-chain-enoyl-CoA hydratase: LBF_0108, LBF_0894.
- (R)-3-Hydroxybutanoyl-CoA <=> Crotonoyl-CoA. (R)-3-Hydroxybutanoyl-CoA <=> Crotonoyl-CoA + H2O (R03027, EC 4.2.1.55). Catalysed by 3-hydroxybutyryl-CoA dehydratase: LBF_1073.
